Selenocompound metabolism - Bifidobacterium animalis RH
KEGG pathway banm00450
Organism: Bifidobacterium animalis RH (Prokaryotes > Bacteria > Actinomycetota > Bifidobacterium)
Projected from a reference pathway through KEGG orthologs, so not all of it need apply to this organism.
Class: Metabolism > Metabolism of other amino acids

[Reactions]
- L-Selenocysteine => L-Alanine + Hydrogen selenide. L-Selenocysteine + Reduced acceptor <=> Hydrogen selenide + L-Alanine + Acceptor (R03599, EC 4.4.1.16). Catalysed by cysteine desulfurase / selenocysteine lyase: EN10_04645.
- L-Selenocysteine => L-Selenocystathionine. O-Phosphorylhomoserine + L-Selenocysteine <=> L-Selenocystathionine + Orthophosphate (R04944, EC 2.5.1.48). Catalysed by cystathionine gamma-synthase: EN10_02865.
- L-Selenocystathionine => Selenohomocysteine. L-Selenocystathionine + H2O <=> Selenohomocysteine + Ammonia + Pyruvate (R04941, EC 4.4.1.13). Catalysed by cysteine-S-conjugate beta-lyase: EN10_02200; cysteine-S-conjugate beta-lyase: EN10_04825, EN10_05435.
- Selenohomocysteine => L-Selenomethionine. Selenohomocysteine + 5-Methyltetrahydropteroyltri-L-glutamate <=> L-Selenomethionine + Tetrahydropteroyltri-L-glutamate (R09365, EC 2.1.1.14). Catalysed by 5-methyltetrahydropteroyltriglutamate--homocysteine methyltransferase: EN10_04485.
- L-Selenomethionine => Selenomethionyl-tRNA(Met). ATP + L-Selenomethionine + tRNA(Met) <=> AMP + Diphosphate + Selenomethionyl-tRNA(Met) (R04773, EC 6.1.1.10). Catalysed by methionyl-tRNA synthetase: EN10_07790.
- L-Selenocysteine => L-Selenocystathionine. O-Succinyl-L-homoserine + L-Selenocysteine <=> L-Selenocystathionine + Succinate (R04946, EC 2.5.1.48). Catalysed by cystathionine gamma-synthase: EN10_02865.
- Selenite => Hydrogen selenide. Hydrogen selenide + 3 NADP+ + 3 H2O <=> Selenite + 3 NADPH + 5 H+ (R03596, EC 1.8.1.9). Catalysed by thioredoxin reductase (NADPH): EN10_04395, EN10_08190.
- Methylselenic acid => Methaneselenol. 2 NADPH + 2 H+ + Methylselenic acid <=> 2 NADP+ + 2 H2O + Methaneselenol (R09372, EC 1.8.1.9). Catalysed by thioredoxin reductase (NADPH): EN10_04395, EN10_08190.
